AGORA2 Klebsiella pneumoniae UHKPC45: Drug metabolism
Organism: Klebsiella pneumoniae UHKPC45
13 reactions and 4 genes.
Reactions are grouped by the subsystem they have in other AGORA2 strains.

- 5-Aminosalicylic Acid (Mesalamine) + Acetyl-CoA → N-Acetyl-5-Aminosalicylic Acid + CoA in the cytoplasm. 5-aminosalicylic acid acetylation, encoded by 1284819.3.5075_48.peg.
- O2 [periplasm] + R788 (Fostamatinib) [periplasm] → CO2 [periplasm] + H+ [cytoplasm] + phosphate [cytoplasm] + R406 [periplasm]. Glycerone Phosphate Phosphohydrolase (Fostamatinib), periplasmatic, no gene assigned.
- Chloramphenicol [periplasm] + H+ [cytoplasm] + NADPH [cytoplasm] ⇌ H2O [cytoplasm] + NADP+ [cytoplasm] + Nitrosochloramphenicol [periplasm]. Chloramphenicol Microbiota nitroreduction, periplasmatic, no gene assigned.
- 4 H+ [cytoplasm] + 0.5 O2 [cytoplasm] + Ubiquinol-8 [cytoplasm] → H2O [cytoplasm] + 4 H+ [periplasm] + Ubiquinone-8 [cytoplasm]. Cytochrome Cbb3 oxidase (Ubiquinol), periplasmatic, no gene assigned.
- Clonazepam [periplasm] + 3 H+ [cytoplasm] + 3 NADPH [cytoplasm] ⇌ 7-Aminoclonazepam [periplasm] + 2 H2O [cytoplasm] + 3 NADP+ [cytoplasm]. Clonazepam Microbiota nitroreduction, periplasmatic, no gene assigned.
- 5-Fluorocytosine + H2O + H+ → 5-Fluorouracil + Ammonium in the cytoplasm. Cytosine Deaminase (5-Fluorocytosine), encoded by 1284819.3.1631.peg or 1284819.3.2214.peg or 1284819.3.4713.peg.
- ATP [cytoplasm] + H2O [cytoplasm] + potassium [periplasm] → ADP [cytoplasm] + H+ [periplasm] + potassium [cytoplasm] + phosphate [cytoplasm]. H+/K+ Gastric/Non-Gastric P-ATPase And ABC ATPase, periplasmatic (EC 3.6.3.10, 3.6.3.12), no gene assigned.
- Acetyl-CoA + Isoniazid ⇌ N-Acetylisoniazid + CoA in the cytoplasm. 5-aminosalicylic acid acetylation, encoded by 1284819.3.5075_48.peg.
- 2 H2O + Kestose (2 fru, 1 glc inulin-type fructo-oligosaccharide) → 2 D-Fructose + D-glucose in the periplasm. Beta-2-1 fructan degradation, extracellular, periplasmatic, no gene assigned.
- 4 H2O + Kestopentaose (4 fru, 1 glc inulin-type fructo-oligosaccharide) → 4 D-Fructose + D-glucose in the periplasm. Beta-2-1 fructan degradation, extracellular, periplasmatic, no gene assigned.
- 3 H2O + Kestotetraose (3 fru, 1 glc inulin-type fructo-oligosaccharide) → 3 D-Fructose + D-glucose in the periplasm. Beta-2-1 fructan degradation, extracellular, periplasmatic, no gene assigned.
- 3 H+ [periplasm] + 3 NADPH [cytoplasm] + Nitrazepam, Benzalin, Neozepam [periplasm] ⇌ 7-Amino Nitrozepam [periplasm] + 2 H2O [periplasm] + 3 NADP+ [cytoplasm]. Nitrazepam Microbiota nitroreduction, periplasmatic, no gene assigned.
- 2 H+ [periplasm] + NADH [cytoplasm] + NADP+ [cytoplasm] → 2 H+ [cytoplasm] + NAD+ [cytoplasm] + NADPH [cytoplasm]. NAD(P) transhydrogenase, periplasmatic (EC 1.6.1.1), no gene assigned.

Genes: 1284819.3.5075_48.peg, 1284819.3.1631.peg, 1284819.3.2214.peg, 1284819.3.4713.peg